superpathway of (Kdo)2-lipid A biosynthesis in an organism or community that the file does not name
Subsystem of output_orthofinder_from_UTI89 (PaulineGHG/aucomana), a genome-scale metabolic model of an organism or community that the file does not name. It holds 3 reactions and 2 genes.

1. lauroyl acyltransferase
   a dodecanoyl-[acp] + α-Kdo-(2->4)-α-Kdo-(2->6)-lipid IVA (E. coli) → α-Kdo-(2->4)-α-Kdo-(2->6)-(lauroyl)-lipid IVA (E. coli) + a soluble [acyl-carrier protein]  (cytosol)
   Genes: ECIAI1_1089

2. myristoyl acyltransferase; (KDO)2-(lauroyl)-lipid IVA acyltransferase
   a myristoyl-[acp] + α-Kdo-(2->4)-α-Kdo-(2->6)-(lauroyl)-lipid IVA (E. coli) → α-D-Kdo-(2→4)-α-D-Kdo-(2→6)-lipid A (E. coli) + a soluble [acyl-carrier protein]  (cytosol)
   Genes: ECIAI1_1942

3. myristoyl acyltransferase; (KDO)2-(lauroyl)-lipid IVA acyltransferase
   a myristoyl-[acp] + Kdo2-(palmitoleoyl)-lipid IVA → (Kdo)2-lipid A, cold adapted + a soluble [acyl-carrier protein]  (cytosol)
   Genes: ECIAI1_1942

Genes: ECIAI1_1089, ECIAI1_1942